MGYG000308428.gff (ParkinsonLab/ChickenGIT_modeling): dTDP-D-desosamine biosynthesis
Organism: an organism or community that the file does not name
3 reactions and 1 gene.

1. dTDP-4-acetamido-4,6-dideoxy-D-glucose:2-oxoglutarate aminotransferase, EC 2.6.1.33
   H+ + CoA + 2-Oxoglutarate + dTDP-4-acetamido-4,6-dideoxy-D-glucose <=> Acetyl-CoA + L-Glutamate + dTDP-4-oxo-6-deoxy-D-glucose  (cytosol)
   Genes: MGYG000308428_48_21886_22893

2. dTDP-4-amino-4,6-dideoxy-D-glucose:2-oxoglutarate aminotransferase, EC 2.6.1.33
   2-Oxoglutarate + dTDP-4-amino-4,6-dideoxy-D-glucose <=> L-Glutamate + dTDP-4-oxo-6-deoxy-D-glucose  (cytosol)
   Genes: MGYG000308428_48_21886_22893

3. dTDP-4-amino-4,6-dideoxy-D-galactose:2-oxoglutarate aminotransferase, EC 2.6.1.33
   2-Oxoglutarate + dTDP-4-amino-4,6-dideoxy-D-galactose <=> L-Glutamate + dTDP-4-oxo-6-deoxy-D-glucose  (cytosol)
   Genes: MGYG000308428_48_21886_22893